A KEGG organism pathway
Organism: Cellulomonas sp. JZ18 (Prokaryotes > Bacteria > Actinomycetota > Cellulomonas)
Genes are placed on KEGG's reference pathway by orthology. The organism may not use every step.
Only part of this genome's gene assignments is listed here.

[Reactions]
  Nitrate => Nitrite. Nitrite + Acceptor + H2O <=> Nitrate + Reduced acceptor (R00798, EC 1.7.99.-). Catalysed by nitrate reductase gamma subunit: narI (GC089_14510).
  Nitrite => Ammonia. Ammonia + 3 NAD+ + 2 H2O <=> Nitrite + 3 NADH + 3 H+ (R00787, EC 1.7.1.15). Catalysed by nitrite reductase (NADH) small subunit: nirD (GC089_09775).
  Nitrate => Nitrite. Nitrate + Hydroquinone <=> Nitrite + Quinone + H2O (R09497, EC 1.7.5.1). Catalysed by nitrate reductase gamma subunit: narI.

The pathway described above: Nitrogen cycle - Cellulomonas sp. JZ18
KEGG pathway cej01310
Class: Pathway map
